NAD and NADP cofactor biosynthesis global in an organism or community that the file does not name
Subsystem of MEint3119Balanced (celawson87/reverseEcology), a genome-scale metabolic model of an organism or community that the file does not name. It holds 3 reactions and 2 genes.

1. NAD kinase (dTTP) (rxn10060), EC 2.7.1.23
   NAD + TTP <=> NADP + dTDP  (cytoplasm)
   Genes: kb|g.236114.CDS.1051

2. ATP:NAD+ 2'-phosphotransferase (rxn00077), EC 2.7.1.23
   ATP + NAD <=> ADP + NADP  (cytoplasm)
   Genes: kb|g.236114.CDS.1051

3. Deamido-NAD+:L-glutamine amido-ligase (AMP-forming) (rxn00190), EC 6.3.5.1
   ATP + H2O + L-Glutamine + Deamido-NAD => NAD + PPi + L-Glutamate + AMP  (cytoplasm)
   Genes: kb|g.236114.CDS.444